One subsystem of AGORA2 Aeromonas hydrophila SNUFPC A8, a genome-scale metabolic model of Aeromonas hydrophila SNUFPC A8, version 2.01: 4 reactions and 6 genes.

1. biuret amidohydrolase
   Biuret + H2O <=> Allophanate + Ammonium  (cytosol)
   Genes: WP_017410165.1 or WP_011704266.1 or AH8_RS0118155 or AH8_RS0115185

2. Biuret amidohydrolase
   Biuret + H2O + H+ <=> CO2 + Ammonium + Urea  (cytosol)
   Genes: AH8_RS0115185 or AH8_RS0118155 or WP_017410165.1 or WP_011704266.1

3. 4-(Ethylamino)-2-hydroxy-6-(isopropylamino)-1,3,5-triazine ethylaminohydrolase
   H2O + H+ + Hydroxyatrazine <=> Ethylamine + N-Isopropylammelide  (cytosol)
   Genes: AH8_RS0105480 or WP_026080182.1

4. 4-(Ethylamino)-2-hydroxy-6-(isopropylamino)-1,3,5-triazine ethylaminohydrolase
   2-Chloro-4-hydroxy-6-amino-1,3,5-triazine + H2O <=> Hydrochloric Acid + Ammelide  (cytosol)
   Genes: WP_026080182.1 or AH8_RS0105480

Subsystem: Atrazine degradation